Organism: Rattus norvegicus
Category: Metabolic

Description:
A triglyceride (TG, triacylglycerol, TAG, or triacylglyceride) is an ester derived from glycerol and three fatty acids. Triglycerides are the main constituents of body fat in humans and other animals, as well as vegetable fat. They are also present in the blood to enable the bidirectional transference of adipose fat and blood glucose from the liver, and are a major component of human skin oils (Wikipedia). De novo biosynthesis of triglycerides is also known as the phosphatidic acid pathway, and it is mainly associated with the liver and adipose tissue. All membrane-localized enzymes are coloured dark green in the image. First, dihydroxyacetone phosphate (or glycerone phosphate) from glycolysis is used by the cytosolic enzyme glycerol-3-phosphate dehydrogenase [NAD(+)] to synthesize sn-glycerol 3-phosphate. Second, the mitochondrial outer membrane enzyme glycerol-3-phosphate acyltransferase esterifies an acyl-group to the sn-1 position of sn-glycerol 3-phosphate to form 1-acyl-sn-glycerol 3-phosphate (lysophosphatidic acid or LPA). The next three steps are localized to the endoplasmic reticulum membrane. The enzyme 1-acyl-sn-glycerol-3-phosphate acyltransferase converts LPA into phosphatidic acid (1,2-diacyl-sn-glycerol 3-phosphate) by esterifying an acyl-group to the sn-2 position of the glycerol backbone. Next, magnesium-dependent phosphatidate phosphatase catalyzes the conversion of phosphatidic acid into diacylglycerol. Last, the enzyme diacylglycerol O-acyltransferase synthesizes triacylglycerol from diacylglycerol and a fatty acyl-CoA.

Proteins:
Glycerol-3-phosphate dehydrogenase [NAD(+)] (Gpd1l, D3ZAP9); Glycerol-3-phosphate acyltransferase 2, mitochondrial (Gpat2, D3ZI76); 1-acylglycerol-3-phosphate O-acyltransferase 1; Lipin 2; Diacylglycerol O-acyltransferase 1 (Dgat1, Q9ERM3)

Metabolites:
Coenzyme A; DG(i-21:0/12:0/0:0); Dihydroxyacetone phosphate; Glycerol 3-phosphate; Hydrogen Ion; Isoheneicosanoyl-CoA; LPA(i-21:0/0:0); Lauroyl-CoA; NAD; NADH; PA(i-21:0/12:0); Phosphate; TG(i-21:0/12:0/14:0); Tetradecanoyl-CoA; Water

Steps:
1. NADH + Dihydroxyacetone phosphate + Hydrogen Ion => NAD + Glycerol 3-phosphate; enzyme: Glycerol-3-phosphate dehydrogenase [NAD(+)], cytoplasmic (Gpd1l)
2. Isoheneicosanoyl-CoA + Glycerol 3-phosphate => Coenzyme A + LPA(i-21:0/0:0); enzyme: Glycerol-3-phosphate acyltransferase 2, mitochondrial (Gpat2)
3. Transport: LPA(i-21:0/0:0) [Mitochondrial Outer Membrane] => LPA(i-21:0/0:0) [Endoplasmic Reticulum Membrane]
4. LPA(i-21:0/0:0) + Lauroyl-CoA => Coenzyme A + PA(i-21:0/12:0); enzyme: 1-acylglycerol-3-phosphate O-acyltransferase 1
5. Water + PA(i-21:0/12:0) => DG(i-21:0/12:0/0:0) + Phosphate; enzyme: Lipin 2
6. DG(i-21:0/12:0/0:0) + Tetradecanoyl-CoA => Coenzyme A + TG(i-21:0/12:0/14:0); enzyme: Diacylglycerol O-acyltransferase (Dgat1)

Linked pathways:
Glycolysis via Dihydroxyacetone phosphate

Pathway: De Novo Triacylglycerol Biosynthesis TG(i-21:0/12:0/14:0) (SMP0107571, PW108612)